A KEGG organism pathway
Organism: Pasteurella multocida 36950 (Prokaryotes > Bacteria > other Gammaproteobacteria > Pasteurella)
Genes are placed on KEGG's reference pathway by orthology. The organism may not use every step.

Genes:
  nth (Pmu_04450): endonuclease III [K10773; EC 3.2.2.-, 4.2.99.18]
  ung (Pmu_12550): uracil-DNA glycosylase [K03648; EC 3.2.2.27]
  mutY (Pmu_19820): A/G-specific adenine glycosylase [K03575; EC 3.2.2.31]
  mutM (Pmu_00130): formamidopyrimidine-DNA glycosylase [K10563; EC 3.2.2.23, 4.2.99.18]
  tag (Pmu_18690): DNA-3-methyladenine glycosylase [K01246; EC 3.2.2.20]
  xthA (Pmu_07610): exodeoxyribonuclease III [K01142; EC 3.1.11.2]
  polA (Pmu_00910): DNA polymerase I [K02335; EC 2.7.7.7]
  recJ (Pmu_11210): single-stranded-DNA-specific exonuclease RecJ [K07462; EC 3.1.-.-]
  ligA (Pmu_20610): DNA ligase [K01972; EC 6.5.1.2]

Name of this pathway: Base excision repair - Pasteurella multocida 36950
KEGG pathway pmp03410
Class: Genetic Information Processing > Replication and repair

Base excision repair (BER) is the predominant DNA damage repair pathway for the processing of small base lesions, derived from oxidation and alkylation damages. BER is normally defined as DNA repair initiated by lesion-specific DNA glycosylases and completed by either of the two sub-pathways: short-patch BER where only one nucleotide is replaced and long-patch BER where 2-13 nucleotides are replaced. Each sub-pathway of BER relies on the formation of protein complexes that assemble at the site of the DNA lesion and facilitate repair in a coordinated fashion. This process of complex formation appears to provide an increase in specificity and efficiency to the BER pathway, thereby facilitating the maintenance of genome integrity by preventing the accumulation of highly toxic repair intermediates.
